Path2Models BMID000000140775: Terpenoid backbone biosynthesis
Organism: Clostridium difficile (strain CD196)
17 reactions and 26 genes.
The model assigns no subsystems; reactions are grouped by the KEGG pathway of their KEGG reaction, so a group may be only a fragment of its pathway. Arrows are two-way because the pipeline did not curate directions.

- CoA + acetoacetyl-CoA(4-) <-> 2 acetyl-CoA(4-) in the intracellular. Acetyl-CoA:acetyl-CoA C-acetyltransferase (EC 2.3.1.16, 2.3.1.9), encoded by CD196_0936 or CD196_2517 or CD196_2758. KEGG R00238.
- H(+) + pyruvate + D-glyceraldehyde 3-phosphate <-> CO(2) + 1-deoxy-D-xylulose 5-phosphate(2-) in the intracellular. 1-Deoxy-D-xylulose-5-phosphate pyruvate-lyase (carboxylating) (EC 2.2.1.7), encoded by CD196_1067 or MetaCyc_GJED_1153_MONOMER. KEGG R05636.
- H(+) + NADPH + 1-deoxy-D-xylulose 5-phosphate(2-) <-> 2-C-methyl-D-erythritol 4-phosphate(2-) + NADP(+) in the intracellular. 1-Deoxy-D-xylulose-5-phosphate isomeroreductase (EC 1.1.1.267), encoded by CD196_1994 or MetaCyc_GJED_2077_MONOMER. KEGG R05688.
- H(+) + diphosphate(3-) + 4-CDP-2-C-methyl-D-erythritol(2-) <-> H(+) + 2-C-methyl-D-erythritol 4-phosphate(2-) + CTP(3-) in the intracellular. CTP: 2-C-Methyl-D-erythritol 4-phosphate cytidylyltransferase (EC 2.7.7.60), encoded by CD196_0048 or MetaCyc_GJED_98_MONOMER. KEGG R05633.
- Dimethylallyl diphosphate + H2O + NADP(+) <-> H(+) + NADPH + 1-hydroxy-2-methyl-2-(E)-butenyl 4-diphosphate in the intracellular. dimethyallyl diphosphate:NADP+ oxidoreductase (EC 1.17.1.2), encoded by CD196_1738 or MetaCyc_GJED_1824_MONOMER. KEGG R07219.
- H(+) + 2-C-methyl-D-erythritol 2,4-cyclic diphosphate(2-) + 2 reduced ferredoxin <-> 2 oxidized ferredoxin + H2O + 1-hydroxy-2-methyl-2-(E)-butenyl 4-diphosphate in the intracellular. (E)-4-hydroxy-3-methylbut-2-en-1-yl-diphosphate:oxidized ferredoxin oxidoreductase (hydrating) (EC 1.17.7.1), encoded by CD196_1992 or MetaCyc_GJED_2075_MONOMER. KEGG R08689.
- Dimethylallyl diphosphate + H2O + NAD(+) <-> H(+) + NADH(2-) + 1-hydroxy-2-methyl-2-(E)-butenyl 4-diphosphate in the intracellular. R08210 (EC 1.17.1.2), encoded by CD196_1738. KEGG R08210.
- H2O + NADP(+) + Isopentenyl diphosphate <-> H(+) + NADPH + 1-hydroxy-2-methyl-2-(E)-butenyl 4-diphosphate in the intracellular. isopentenyl-diphosphate:NAD(P)+ oxidoreductase (EC 1.17.1.2), encoded by CD196_1738 or MetaCyc_GJED_1824_MONOMER. KEGG R05884.
- H2O + NAD(+) + Isopentenyl diphosphate <-> H(+) + NADH(2-) + 1-hydroxy-2-methyl-2-(E)-butenyl 4-diphosphate in the intracellular. isopentenyl-diphosphate:NAD+ oxidoreductase (EC 1.17.1.2), encoded by CD196_1738. KEGG R08209.
- H(+) + 4-CDP-2-C-methyl-D-erythritol 2-phosphate + ADP <-> 4-CDP-2-C-methyl-D-erythritol(2-) + ATP in the intracellular. ATP:4-(Cytidine 5'-diphospho)-2-C-methyl-D-erythritol 2-phosphotransferase (EC 2.7.1.148), encoded by CD196_3357 or MetaCyc_GJED_3454_MONOMER. KEGG R05634.
- 4-CDP-2-C-methyl-D-erythritol 2-phosphate <-> 2-C-methyl-D-erythritol 2,4-cyclic diphosphate(2-) + CMP in the intracellular. 2-Phospho-4-(cytidine 5'-diphospho)-2-C-methyl-D-erythritol CMP-lyase (cyclizing) (EC 4.6.1.12), encoded by CD196_0049 or MetaCyc_GJED_99_MONOMER. KEGG R05637.
- Dimethylallyl diphosphate <-> Isopentenyl diphosphate in the intracellular. Isopentenyl-diphosphate delta3-delta2-isomerase (EC 5.3.3.2), encoded by MetaCyc_GJED_2304_MONOMER. KEGG R01123.
- Dimethylallyl diphosphate + Isopentenyl diphosphate <-> Geranyl diphosphate + diphosphate(3-) in the intracellular. GPPSYN-RXN (EC 2.5.1.1, 2.5.1.10, 2.5.1.29), encoded by CD196_1065. KEGG R01658.
- Geranyl diphosphate + Isopentenyl diphosphate <-> diphosphate(3-) + Farnesyl diphosphate in the intracellular. Geranyl-diphosphate:isopentenyl-diphosphate geranyltrans-transferase (EC 2.5.1.1, 2.5.1.10, 2.5.1.29), encoded by CD196_1065 or MetaCyc_GJED_1151_MONOMER. KEGG R02003.
- Farnesyl diphosphate + 8 Isopentenyl diphosphate <-> 8 diphosphate(3-) + Undecaprenyl diphosphate in the intracellular. (2E,6E)-farnesyl-diphosphate:isopentenyl-diphosphate cistransferase (adding 8 isopentenyl units) (EC 2.5.1.31), encoded by CD196_1999 or CD196_2603 or MetaCyc_GJED_754_MONOMER or MetaCyc_GJED_755_MONOMER or MetaCyc_GJED_757_MONOMER. KEGG R06447.
- Farnesyl diphosphate + Isopentenyl diphosphate <-> diphosphate(3-) + Geranylgeranyl diphosphate in the intracellular. trans,trans-Farnesyl-diphosphate:isopentenyl-diphosphate farnesyltranstransferase (EC 2.5.1.29), encoded by CD196_1065. KEGG R02061.
- Farnesyl diphosphate + 4 Isopentenyl diphosphate <-> 4 diphosphate(3-) + all-trans-Heptaprenyl diphosphate in the intracellular. (2E,6E)-farnesyl-diphosphate:isopentenyl-diphosphate farnesyltranstransferase (adding 4 isopentenyl units) (EC 2.5.1.30), encoded by CD196_3087. KEGG R09247.